De Novo Triacylglycerol Biosynthesis TG(i-20:0/a-17:0/i-12:0) (SMP0111182, PW112225)

Organism: Bos taurus
Category: Metabolic

Reactions:
1. NADH + Dihydroxyacetone phosphate + Hydrogen Ion => NAD + Glycerol 3-phosphate; catalyst: Glycerol-3-phosphate dehydrogenase [NAD(+)], cytoplasmic (GPD1)
2. Isoeicosanoyl-CoA + Glycerol 3-phosphate => Coenzyme A + LPA(i-20:0/0:0); catalyst: Dihydroxyacetone phosphate acyltransferase (GNPAT)
3. Transport: LPA(i-20:0/0:0) [Mitochondrial Outer Membrane] => LPA(i-20:0/0:0) [Endoplasmic Reticulum Membrane]
4. Anteisoheptadecanoyl-CoA + LPA(i-20:0/0:0) => Coenzyme A + PA(i-20:0/a-17:0); catalyst: 1-acyl-sn-glycerol-3-phosphate acyltransferase alpha (AGPAT1)
5. Water + PA(i-20:0/a-17:0) => DG(i-20:0/a-17:0/0:0) + Phosphate; catalyst: Lipin 1 (LPIN1)
6. DG(i-20:0/a-17:0/0:0) + Isododecanoyl-CoA => Coenzyme A + TG(i-20:0/a-17:0/i-12:0); catalyst: Diacylglycerol O-acyltransferase 1 (DGAT1)

Linked pathways:
Glycolysis via Dihydroxyacetone phosphate

Proteins:
Glycerol-3-phosphate dehydrogenase [NAD(+)], cytoplasmic (GPD1, Q5EA88); Dihydroxyacetone phosphate acyltransferase (GNPAT, A4IF87); Lipin 1 (LPIN1, E1BPE8); Diacylglycerol O-acyltransferase 1 (DGAT1, Q8MK44); 1-acyl-sn-glycerol-3-phosphate acyltransferase alpha (AGPAT1, Q95JH2)

Metabolites:
Anteisoheptadecanoyl-CoA; Coenzyme A; DG(i-20:0/a-17:0/0:0); Dihydroxyacetone phosphate; Glycerol 3-phosphate; Hydrogen Ion; Isododecanoyl-CoA; Isoeicosanoyl-CoA; LPA(i-20:0/0:0); NAD; NADH; PA(i-20:0/a-17:0); Phosphate; TG(i-20:0/a-17:0/i-12:0); Water

Description:
A triglyceride (TG, triacylglycerol, TAG, or triacylglyceride) is an ester derived from glycerol and three fatty acids. Triglycerides are the main constituents of body fat in humans and other animals, as well as vegetable fat. They are also present in the blood to enable the bidirectional transference of adipose fat and blood glucose from the liver, and are a major component of human skin oils (Wikipedia). De novo biosynthesis of triglycerides is also known as the phosphatidic acid pathway, and it is mainly associated with the liver and adipose tissue. All membrane-localized enzymes are coloured dark green in the image. First, dihydroxyacetone phosphate (or glycerone phosphate) from glycolysis is used by the cytosolic enzyme glycerol-3-phosphate dehydrogenase [NAD(+)] to synthesize sn-glycerol 3-phosphate. Second, the mitochondrial outer membrane enzyme glycerol-3-phosphate acyltransferase esterifies an acyl-group to the sn-1 position of sn-glycerol 3-phosphate to form 1-acyl-sn-glycerol 3-phosphate (lysophosphatidic acid or LPA). The next three steps are localized to the endoplasmic reticulum membrane. The enzyme 1-acyl-sn-glycerol-3-phosphate acyltransferase converts LPA into phosphatidic acid (1,2-diacyl-sn-glycerol 3-phosphate) by esterifying an acyl-group to the sn-2 position of the glycerol backbone. Next, magnesium-dependent phosphatidate phosphatase catalyzes the conversion of phosphatidic acid into diacylglycerol. Last, the enzyme diacylglycerol O-acyltransferase synthesizes triacylglycerol from diacylglycerol and a fatty acyl-CoA.